One subsystem of Pseudomonas_mandelii (AuReMe/HoloInteract), a genome-scale metabolic model of Pseudomonas mandelii: 3 reactions and 1 gene.

1. 2,5-didehydrogluconate reductase DkgB
   2-keto-D-gluconate + NADP+ <=> H+ + NADPH + 2,5-didehydro-D-gluconate  (cytosol)
   Genes: K3369_RS10395

2. 2,5-didehydrogluconate reductase DkgB
   2,5-didehydro-D-gluconate + NADPH + H+ => 2-keto-L-gulonate + NADP+  (cytosol)
   Genes: K3369_RS10395

3. D-Glucono-1,5-lactone lactonohydrolase
   D-glucono-1,5-lactone + H2O => H+ + D-gluconate  (cytosol)

Subsystem: L-ascorbate biosynthesis VI (engineered pathway)